# Lysine biosynthesis - Lactococcus lactis subsp. lactis Il1403
KEGG pathway lla00300
Organism: Lactococcus lactis subsp. lactis Il1403 (Prokaryotes > Bacteria > Bacilli > Lactococcus)
Genes are placed on KEGG's reference pathway by orthology. The organism may not use every step.
Class: Metabolism > Amino acid metabolism

Lysine biosynthesis, acetyl-DAP pathway, aspartate => lysine (module M00525, partly present):
(1) L-Aspartate => 4-Phospho-L-aspartate. ATP + L-Aspartate <=> ADP + 4-Phospho-L-aspartate (R00480, EC 2.7.2.4). Catalysed by aspartate kinase: thrA (L0097).
(2) 4-Phospho-L-aspartate => L-Aspartate 4-semialdehyde. L-Aspartate 4-semialdehyde + Orthophosphate + NADP+ <=> 4-Phospho-L-aspartate + NADPH + H+ (R02291, EC 1.2.1.11). Catalysed by aspartate-semialdehyde dehydrogenase: asd (L66199).
(3) L-Aspartate 4-semialdehyde => (2S,4S)-4-Hydroxy-2,3,4,5-tetrahydrodipicolinate. L-Aspartate 4-semialdehyde + Pyruvate <=> (2S,4S)-4-Hydroxy-2,3,4,5-tetrahydrodipicolinate + H2O (R10147, EC 4.3.3.7). Catalysed by 4-hydroxy-tetrahydrodipicolinate synthase: dapA (L0093).
(4) (2S,4S)-4-Hydroxy-2,3,4,5-tetrahydrodipicolinate => 2,3,4,5-Tetrahydrodipicolinate. 2,3,4,5-Tetrahydrodipicolinate + NAD+ + H2O <=> (2S,4S)-4-Hydroxy-2,3,4,5-tetrahydrodipicolinate + NADH + H+ (R04198, EC 1.17.1.8). Catalysed by 4-hydroxy-tetrahydrodipicolinate reductase: dapB (L0094). Alternatively: 2,3,4,5-Tetrahydrodipicolinate + NADP+ + H2O <=> (2S,4S)-4-Hydroxy-2,3,4,5-tetrahydrodipicolinate + NADPH + H+ (R04199, EC 1.17.1.8). Catalysed by 4-hydroxy-tetrahydrodipicolinate reductase: dapB.
(5) 2,3,4,5-Tetrahydrodipicolinate => N-Acetyl-L-2-amino-6-oxopimelate. Reaction R04364. No gene is listed for this step.
(6) N-Acetyl-L-2-amino-6-oxopimelate => N6-Acetyl-LL-2,6-diaminoheptanedioate. N6-Acetyl-LL-2,6-diaminoheptanedioate + 2-Oxoglutarate <=> N-Acetyl-L-2-amino-6-oxopimelate + L-Glutamate (R04467, EC 2.6.1.-). Catalysed by aminotransferase: araT (L56488).
(7) N6-Acetyl-LL-2,6-diaminoheptanedioate <=> LL-2,6-Diaminoheptanedioate. N6-Acetyl-LL-2,6-diaminoheptanedioate + H2O <=> Acetate + LL-2,6-Diaminoheptanedioate (R02733, EC 3.5.1.47). Catalysed by N-acetyldiaminopimelate deacetylase: yciA (L80177).
(8) LL-2,6-Diaminoheptanedioate <=> meso-2,6-Diaminoheptanedioate. Reaction R02735. No gene is listed for this step.
(9) meso-2,6-Diaminoheptanedioate => L-Lysine. meso-2,6-Diaminoheptanedioate <=> L-Lysine + CO2 (R00451, EC 4.1.1.20). Catalysed by diaminopimelate decarboxylase: lysA (L0121).

Lysine biosynthesis, succinyl-DAP pathway, aspartate => lysine (module M00016, partly present):
(1) L-Aspartate => 4-Phospho-L-aspartate. Reaction R00480 (thrA), as in step 1 of module M00525.
(2) 4-Phospho-L-aspartate => L-Aspartate 4-semialdehyde. Reaction R02291 (asd), as in step 2 of module M00525.
(3) L-Aspartate 4-semialdehyde => (2S,4S)-4-Hydroxy-2,3,4,5-tetrahydrodipicolinate. Reaction R10147 (dapA), as in step 3 of module M00525.
(4) (2S,4S)-4-Hydroxy-2,3,4,5-tetrahydrodipicolinate => 2,3,4,5-Tetrahydrodipicolinate. Reaction R04198 (dapB), as in step 4 of module M00525. Alternatively: Reaction R04199 (dapB), as in step 4 of module M00525.
(5) 2,3,4,5-Tetrahydrodipicolinate => N-Succinyl-2-L-amino-6-oxoheptanedioate. Succinyl-CoA + 2,3,4,5-Tetrahydrodipicolinate + H2O <=> CoA + N-Succinyl-2-L-amino-6-oxoheptanedioate (R04365, EC 2.3.1.117). Catalysed by 2,3,4,5-tetrahydropyridine-2,6-dicarboxylate N-succinyltransferase: ychH (L79267).
(6) N-Succinyl-2-L-amino-6-oxoheptanedioate <=> N-Succinyl-LL-2,6-diaminoheptanedioate. N-Succinyl-LL-2,6-diaminoheptanedioate + 2-Oxoglutarate <=> N-Succinyl-2-L-amino-6-oxoheptanedioate + L-Glutamate (R04475, EC 2.6.1.17). Catalysed by acetylornithine/N-succinyldiaminopimelate aminotransferase: argD (L0106).
(7) N-Succinyl-LL-2,6-diaminoheptanedioate => LL-2,6-Diaminoheptanedioate. Reaction R02734. No gene is listed for this step.
(8) LL-2,6-Diaminoheptanedioate <=> meso-2,6-Diaminoheptanedioate. Reaction R02735. No gene is listed for this step.
(9) meso-2,6-Diaminoheptanedioate => L-Lysine. Reaction R00451 (lysA), as in step 9 of module M00525.

Further reactions:
- UDP-N-acetylmuramoyl-L-alanyl-gamma-D-glutamyl-meso-2,6-diaminopimelate => UDP-N-acetylmuramoyl-L-alanyl-D-glutamyl-6-carboxy-L-lysyl-D-alanyl-D-alanine. ATP + UDP-N-acetylmuramoyl-L-alanyl-gamma-D-glutamyl-meso-2,6-diaminopimelate + D-Alanyl-D-alanine <=> ADP + Orthophosphate + UDP-N-acetylmuramoyl-L-alanyl-D-glutamyl-6-carboxy-L-lysyl-D-alanyl-D-alanine (R04617, EC 6.3.2.10). Catalysed by UDP-N-acetylmuramoyl-tripeptide--D-alanyl-D-alanine ligase: murF (L141766).
- L-Homoserine <=> L-Aspartate 4-semialdehyde. L-Homoserine + NAD+ <=> L-Aspartate 4-semialdehyde + NADH + H+ (R01773, EC 1.1.1.3). Catalysed by homoserine dehydrogenase: hom (L0090).
- L-Homoserine <=> L-Aspartate 4-semialdehyde. L-Homoserine + NADP+ <=> L-Aspartate 4-semialdehyde + NADPH + H+ (R01775, EC 1.1.1.3). Catalysed by homoserine dehydrogenase: hom.
